One subsystem of AGORA2 Enterococcus faecium E1861, a genome-scale metabolic model of Enterococcus faecium E1861, version 2.01: 5 reactions and 7 genes.

1. hydroxymethylpyrimidine kinase (ATP), EC 2.7.1.49
   4-Amino-5-hydroxymethyl-2-methylpyrimidine + ATP => 4-Amino-2-methyl-5-phosphomethylpyrimidine + ADP + H+  (cytosol)
   Genes: OK5_RS08160 or OK5_RS06560
   MetaNetX MNXR2985

2. phosphomethylpyrimidine kinase, EC 2.7.4.7
   4-Amino-2-methyl-5-phosphomethylpyrimidine + ATP => 2-Methyl-4-amino-5-hydroxymethylpyrimidine diphosphate + ADP  (cytosol)
   Genes: 1138914.3.49_18.peg
   MetaNetX MNXR69768

3. tRNA uracil 4-sulfurtransferase
   Adenylyl-[ThiS protein] + S-sulfanylcysteine-[IscS protein] + NADPH <=> AMP + HS-[IscS protein] + NADP+ + Thiocarboxy-[ThiS protein]  (cytosol)
   Genes: 1138914.3.2086_15.peg

4. thiazole phosphate synthesis
   ATP + L-cysteine + 1-deoxy-D-xylulose 5-phosphate + L-tyrosine => 4-Hydroxy-benzyl alcohol + 4-Methyl-5-(2-phosphoethyl)-thiazole + L-alanine + AMP + CO2 + H2O + H+ + Diphosphate  (cytosol)
   Genes: unknown genes and (OK5_RS16230 or OK5_RS12215) and unknown genes
   MetaNetX MNXR69971

5. Thiamin Pyrophosphokinase (Ec 2.7.6.2)
   ATP + Thiamin => AMP + H+ + Thiamine diphosphate  (cytosol)
   Genes: OK5_RS18525
   KEGG R00619; MetaNetX MNXR104886

Genes: OK5_RS08160, OK5_RS06560, 1138914.3.49_18.peg, 1138914.3.2086_15.peg, OK5_RS16230, OK5_RS12215, OK5_RS18525

Subsystem: Thiamine metabolism